Rectum.out.p_ctg.gfa.seq.fa.len.circular.fa.058 (ParkinsonLab/ChickenGIT_modeling): 4-nitrophenol degradation I
Organism: an organism or community that the file does not name
4 reactions and 1 gene.

reaction | equation | compartment | EC | gene rule | PMID
rxn03551_c0: 4-Hydroxymuconic-semialdehyde:NAD+ oxidoreductase | H2O + NAD + 4-Hydroxymuconic semialdehyde -> 2 H+ + NADH + Maleylacetate | cytosol | 1.2.1.61 | Rectum_out_p_ctg_gfa_seq_fa_len_circular_595368_596795 | -
rxn02141_c0: 3-oxoadipate:NAD+ oxidoreductase | H+ + NADH + Maleylacetate -> NAD + 3-Oxoadipate | cytosol | 1.3.1.32 | Rectum_out_p_ctg_gfa_seq_fa_len_circular_595368_596795 | -
rxn02142_c0: 3-oxoadipate:NADP+ oxidoreductase | H+ + NADPH + Maleylacetate -> NADP + 3-Oxoadipate | cytosol | 1.3.1.32 | Rectum_out_p_ctg_gfa_seq_fa_len_circular_595368_596795 | -
rxn16086_c0: maleylacetate reductase | H+ + NADH + 5-Methylmaleylacetate -> NAD + 2-Methyl-3-oxoadipate | cytosol | 1.3.1.32 | Rectum_out_p_ctg_gfa_seq_fa_len_circular_595368_596795 | -